Thiamine metabolism - Chlamydia trachomatis E/150
KEGG pathway ctk00730
Organism: Chlamydia trachomatis E/150 (Prokaryotes > Bacteria > Chlamydiota > Chlamydia)
Genes are placed on KEGG's reference pathway by orthology. The organism may not use every step.
Class: Metabolism > Metabolism of cofactors and vitamins

[Reactions]
- Thiamin diphosphate => Thiamin triphosphate. Thiamin diphosphate + ADP <=> Thiamin triphosphate + AMP (R11319, EC 2.7.4.3). Catalysed by adenylate kinase: adk (E150_00680).
- D-Glyceraldehyde 3-phosphate + Pyruvate => 1-Deoxy-D-xylulose 5-phosphate. Pyruvate + D-Glyceraldehyde 3-phosphate <=> 1-Deoxy-D-xylulose 5-phosphate + CO2 (R05636, EC 2.2.1.7). Catalysed by 1-deoxy-D-xylulose-5-phosphate synthase: E150_01735.
- [Enzyme]-cysteine + L-Cysteine => [Enzyme]-S-sulfanylcysteine. [Enzyme]-cysteine + L-Cysteine <=> [Enzyme]-S-sulfanylcysteine + L-Alanine (R07460, EC 2.8.1.7). Catalysed by cysteine desulfurase: E150_03840, E150_01340.
